One subsystem of AGORA2 Bacteroides fragilis CL07T12C05, a genome-scale metabolic model of Bacteroides fragilis CL07T12C05, version 2.01: 18 reactions and 21 genes.

1. aconitase (half-reaction A, Citrate hydro-lyase), EC 4.2.1.3
   Citrate ⇌ cis-Aconitate + H2O  (cytosol)
   Genes: unknown gene and (WP_005797959.1 or HMPREF1056_RS06810)

2. aconitase (half-reaction B, Isocitrate hydro-lyase), EC 4.2.1.3
   cis-Aconitate + H2O ⇌ Isocitrate  (cytosol)
   Genes: unknown gene and (WP_005797959.1 or HMPREF1056_RS06810)

3. Isocitrate Dehydrogenase (NADP), EC 1.1.1.42
   Isocitrate + NADP+ → 2-Oxoglutarate + CO2 + NADPH  (cytosol)
   Genes: 997883.3.3311_7.peg

4. 2-oxoglutarate synthase (rev), EC 1.2.7.3
   CO2 + Reduced ferredoxin + Succinyl-CoA ⇌ 2-Oxoglutarate + CoA + Oxidized ferredoxin + H+  (cytosol)
   Genes: 997883.3.1727_14.peg or 997883.3.4411_14.peg

5. Oxaloacetate synthase, reversible, EC 2.3.3.1, 2.3.3.3, 4.1.3.7
   Citrate + CoA + H+ ⇌ Acetyl-CoA + H2O + Oxaloacetate  (cytosol)
   Genes: 997883.3.3310.peg

6. Malate Dehydrogenase, EC 1.1.1.299, 1.1.1.37
   L-malate + NAD+ ⇌ H+ + NADH + Oxaloacetate  (cytosol)
   Genes: 997883.3.4787_38.peg or 997883.3.600_38.peg

7. ITP oxaloacetate carboxy lyase adding ITP phosphoenolpyruvate forming, irreversible
   ITP(3-) + Oxaloacetate → CO2 + IDP(3-) + Phosphoenolpyruvate  (cytosol)
   Genes: WP_005788745.1 or HMPREF1056_RS04710

8. phosphoenolpyruvate carboxykinase, EC 4.1.1.49
   ATP + Oxaloacetate ⇌ ADP + CO2 + Phosphoenolpyruvate  (cytosol)

9. Oxaloacetate keto-enol-isomerase
   Oxaloacetate ⇌ enol-Oxaloacetate  (cytosol)
   Genes: WP_004308780.1

10. succinate dehyrdogenase, EC 1.3.99.1
   FADH2 + Ubiquinone-8 ⇌ FAD + Ubiquinol-8  (cytosol)
   Genes: (WP_005783490.1 or HMPREF1056_RS21760) and HMPREF1056_RS21755

11. fumarate reductase, EC 1.3.99.1
   Fumarate + Menaquinol 8 → Menaquinone 8 + Succinate  (cytosol)
   Genes: 997883.3.27_25_32.peg or 997883.3.28_22.peg or 997883.3.29_23.peg

12. succinate dehydrogenase (irreversible) (menaquinone8)
   Menaquinone 8 + Succinate → Fumarate + Menaquinol 8  (cytosol)
   Genes: 997883.3.27_25_32.peg

13. fumarate reductase, EC 1.3.99.1
   2-Demethylmenaquinol 8 + Fumarate → 2-Demethylmenaquinone 8 + Succinate  (cytosol)
   Genes: 997883.3.27_25_32.peg or 997883.3.28_22.peg or 997883.3.29_23.peg

14. succinate dehydrogenase (irreversible), EC 1.3.5.2
   Ubiquinone-8 + Succinate → Fumarate + Ubiquinol-8  (cytosol)
   Genes: 997883.3.27_25_32.peg

15. fumarate reductase, EC 1.3.99.1
   Fumarate + Ubiquinol-8 → Ubiquinone-8 + Succinate  (cytosol)

16. succinyl-CoA synthetase (ADP-forming), EC 6.2.1.5
   ATP + CoA + Succinate ⇌ ADP + phosphate + Succinyl-CoA  (cytosol)
   Genes: 997883.3.2534_20.peg or 997883.3.2535_21.peg

17. SUCD1i
   FAD + Succinate → FADH2 + Fumarate  (cytosol)

18. Fumarase, EC 4.2.1.2
   Fumarate + H2O ⇌ L-malate  (cytosol)
   Genes: 997883.3.4591_36.peg or 997883.3.729_34.peg

Genes: WP_005797959.1, HMPREF1056_RS06810, 997883.3.27_25_32.peg, 997883.3.28_22.peg, 997883.3.29_23.peg, 997883.3.4591_36.peg, 997883.3.729_34.peg, 997883.3.3311_7.peg, 997883.3.4787_38.peg, 997883.3.600_38.peg, WP_005788745.1, HMPREF1056_RS04710, WP_004308780.1, 997883.3.3310.peg, 997883.3.1727_14.peg, 997883.3.4411_14.peg, WP_005783490.1, HMPREF1056_RS21760, HMPREF1056_RS21755, 997883.3.2534_20.peg, 997883.3.2535_21.peg

Subsystem: Citric acid cycle